Membrane Lipid Metabolism in an organism or community that the file does not name
Subsystem of iSMUL-20150520-smul33 (euba/BacArena), a genome-scale metabolic model of an organism or community that the file does not name. It holds 5 reactions and 5 genes.

1. acetyl-CoA carboxylase EC-6.4.1.2 (ACCOAC)
   ATP + acetyl-CoA + bicarbonate -> ADP + H+ + phosphate + malonyl-CoA  (cytosol)
   Genes: SMUL_0704 and SMUL_2525 and SMUL_3162

2. malonyl CoA-acyl carrier protein transacylase [EC-2.3.1.86, EC-2.3.1.85, EC-2.3.1.39] (MCOATA), EC 2.3.1.-, 2.3.1.0
   malonyl-CoA + a holo-[acyl-carrier protein] -> coenzyme A + a malonyl-[acp]  (cytosol)
   Genes: SMUL_0697

3. beta-ketoacyl-[acyl-carrier-protein] synthase III EC-2.3.1.180 (KAS15)
   acetyl-CoA + H+ + a malonyl-[acp] -> an acetoacetyl-[acp] + coenzyme A + CO2  (cytosol)
   Genes: SMUL_0308

4. 3-OXOACYL-ACP-SYNTH-BASE-RXN [EC-2.3.1.86, EC-2.3.1.85, EC-2.3.1.41] (KAS14), EC 2.3.1.-, 2.3.1.179, 2.3.1.180
   an acetyl-[acp] + a malonyl-[acp] + H+ -> a holo-[acyl-carrier protein] + an acetoacetyl-[acp] + CO2  (cytosol)

5. Acetyl-CoA ACP transacylase (ACOATA), EC 2.3.1.-, 2.3.1.179, 2.3.1.180
   acetyl-CoA + a holo-[acyl-carrier protein] <-> an acetyl-[acp] + coenzyme A  (cytosol)